Metabolite Repair in an organism or community that the file does not name
Subsystem of SRR9275493.asm1 (Gibbons-Lab/2021_microbiome_course_data), a genome-scale metabolic model of an organism or community that the file does not name. It holds 8 reactions and 1 gene.
The model file names no subsystems; reactions are grouped by the subsystem or pathway that their identifiers have in BiGG, VMH, KEGG or MetaCyc, so a group may be only a fragment of its pathway.

1. NADH hydratase
   H2O + NADH -> (R)-NADHX  (cytosol)
   Genes: k141_248_29 (can also be spontaneous)

2. NADHX epimerase
   Adenosine 5'-(3-{5-[(2S)-5-carbamoyl-2-hydroxy-3,4-dihydropyridin-1-yl]-5-deoxy-?-D-ribofuranosyl} dihydrogen diphosphate) <-> (R)-NADHX  (cytosol)

3. NADH hydratase
   H2O + NADH -> Adenosine 5'-(3-{5-[(2S)-5-carbamoyl-2-hydroxy-3,4-dihydropyridin-1-yl]-5-deoxy-?-D-ribofuranosyl} dihydrogen diphosphate)  (cytosol)
   Genes: k141_248_29 (can also be spontaneous)

4. NADHX dehydratase
   ADP + Adenosine 5'-(3-{5-[(2S)-5-carbamoyl-2-hydroxy-3,4-dihydropyridin-1-yl]-5-deoxy-?-D-ribofuranosyl} dihydrogen diphosphate) -> AMP + H+ + NADH + Phosphate  (cytosol)

5. NADPH hydratase
   H2O + NADPH -> (R)-NADPHX  (cytosol)
   Genes: k141_248_29 (can also be spontaneous)

6. NADPHX epimerase
   (R)-NADPHX <-> (S)-NADPHX  (cytosol)

7. NADPHX dehydratase
   ADP + (S)-NADPHX -> AMP + H+ + NADPH + Phosphate  (cytosol)

8. NADPH hydratase
   H2O + NADPH -> (S)-NADPHX  (cytosol)
   Genes: k141_248_29 (can also be spontaneous)